AGORA2 Streptococcus agalactiae GB00300: Bile acid metabolism
Organism: Streptococcus agalactiae GB00300
4 reactions and 6 genes.

- 7alpha,12alpha-Dihydroxy-3-oxochol-4-enoate <-> H2O + 12alpha-Hydroxy-3-oxochola-4,6-dienoate in the cytosol. 7alpha,12alpha-dihydroxy-3-oxochol-4-enoate hydro-lyase, encoded by WP_000022836.1.
- Glycodeoxycholic Acid + H2O -> deoxycholic acid + Glycine + H+ in the extracellular space. Glycodeoxycholate hydrolysis by bile salt hydrolase (EC 3.5.1.24), encoded by WP_000842267.1 or QOR44_RS00735 or WP_001001742.1 or QOR44_RS03605.
- 3alpha,7alpha,12alpha,24-Tetrahydroxy-5beta-cholestanoyl-CoA + NAD+ <-> 3alpha,7alpha,12alpha-trihydroxy-24-oxo-5beta-cholestan-26-oyl-CoA(4-) + H+ + NADH in the cytosol. rxn03289, encoded by SAG0324_RS120470.
- H2O + Taurodeoxycholic acid -> deoxycholic acid + Taurine in the extracellular space. Taurodeoxycholate hydrolysis by bile salt hydrolase (EC 3.5.1.24), encoded by WP_000842267.1 or QOR44_RS00735 or QOR44_RS03605 or WP_001001742.1.